Phosphotransferase system (PTS) - Geobacter sp. SVR
KEGG pathway gev02060
Organism: Geobacter sp. SVR (Prokaryotes > Bacteria > Thermodesulfobacteriota > Geobacter)
The steps and any description are KEGG's general ones. This genome's genes are matched to them by orthology.
Class: Environmental Information Processing > Membrane transport

## Interactions and regulation (reference wiring, genes placed by orthology)
  Key: -> activation, -| inhibition, => induced expression, =| repressed expression, --- binding, -+- dissociation, ..> indirect effect, -/- lost interaction, ... state change.
  ptsI -> ptsH (phosphorylation)
  ptsH -> GSVR_17790 [manXa] (phosphorylation)
  GSVR_17790 [manXa] is linked to D-Mannose 6-phosphate (relation type not given)
  D-Mannose is linked to GSVR_17790 [manXa] (relation type not given)

## Genes
  ptsI (GSVR_17820): (GenBank) phosphoenolpyruvate-protein phosphotransferase [K08483; EC 2.7.3.9]
  ptsH (GSVR_17810): (GenBank) phosphocarrier protein HPr [K02784]
  GSVR_17790: PTS sugar transporter [K02793; EC 2.7.1.191]
  ptsP (GSVR_20190): (GenBank) phosphoenolpyruvate--protein phosphotransferase [K08484; EC 2.7.3.9]
